Pathway: Metabolic pathways - Iocasia frigidifontis (part 3 of 6)
KEGG pathway ifn01100
Organism: Iocasia frigidifontis (Prokaryotes > Bacteria > Clostridia > Iocasia)
The steps and any description are KEGG's general ones. This genome's genes are matched to them by orthology.

## Citrate cycle (TCA cycle, Krebs cycle) (module M00009, partly present)
  Alternative to steps 4-5: 2-Oxoglutarate <=> Succinyl-CoA. 2 Reduced ferredoxin + Succinyl-CoA + CO2 + 2 H+ <=> 2 Oxidized ferredoxin + 2-Oxoglutarate + CoA (R01197, EC 1.2.7.11, 1.2.7.3). Catalysed by 2-oxoglutarate/2-oxoacid ferredoxin oxidoreductase subunit alpha: GM661_00750, vorB; 2-oxoglutarate/2-oxoacid ferredoxin oxidoreductase subunit beta: GM661_00755, GM661_11210; 2-oxoglutarate ferredoxin oxidoreductase subunit delta: GM661_11220; 2-oxoglutarate ferredoxin oxidoreductase subunit gamma: GM661_11205.
(7) Succinyl-CoA <=> Succinate. Reaction R00405 or R00432 or R00727 or R10343. No gene is listed for this step.
(8) Succinate <=> Fumarate. Reaction R02164. No gene is listed for this step.
(9) Fumarate <=> (S)-Malate. (S)-Malate <=> Fumarate + H2O (R01082, EC 4.2.1.2). Catalysed by fumarate hydratase subunit alpha: GM661_09310; fumarate hydratase subunit beta: GM661_09315.
(10) (S)-Malate <=> Oxaloacetate. Reaction R00342 or R00361. No gene is listed for this step.

## Methionine biosynthesis, aspartate => homoserine => methionine (module M00017, partly present)
(1) L-Aspartate <=> 4-Phospho-L-aspartate. Reaction R00480 (dapG, GM661_10615), as in step 1 of module M00527.
(2) 4-Phospho-L-aspartate <=> L-Aspartate 4-semialdehyde. Reaction R02291 (asd), as in step 2 of module M00527.
(3) L-Aspartate 4-semialdehyde <=> L-Homoserine. Reaction R01773 (GM661_10620), as in step 3 of module M00018. Alternatively: Reaction R01775 (GM661_10620), as in step 3 of module M00018.
(4) L-Homoserine <=> O-Succinyl-L-homoserine. Succinyl-CoA + L-Homoserine <=> CoA + O-Succinyl-L-homoserine (R01777, EC 2.3.1.46). Catalysed by homoserine O-succinyltransferase/O-acetyltransferase: metA (GM661_12500).
(5) O-Succinyl-L-homoserine <=> L-Cystathionine. Reaction R03260. No gene is listed for this step.
(6) From the product of step 3: L-Homoserine <=> O-Phospho-L-homoserine. Reaction R01771 (GM661_10625), as in step 4 of module M00018.
(7) O-Phospho-L-homoserine <=> L-Cystathionine. Reaction R13363. No gene is listed for this step.
(8) L-Cystathionine <=> L-Homocysteine. L-Cystathionine + H2O <=> L-Homocysteine + Ammonia + Pyruvate (R01286, EC 4.4.1.13). Catalysed by cysteine-S-conjugate beta-lyase: GM661_05195.
(9) L-Homocysteine <=> L-Methionine. 5-Methyltetrahydrofolate + L-Homocysteine <=> Tetrahydrofolate + L-Methionine (R00946, EC 2.1.1.13). Catalysed by 5-methyltetrahydrofolate--homocysteine methyltransferase: GM661_16185.

## Cobalamin biosynthesis, cobyrinate a,c-diamide => cobalamin (module M00122, partly present)
(1) Cob(II)yrinate a,c diamide <=> Adenosyl cobyrinate a,c diamide. 2 ATP + 2 Cob(II)yrinate a,c diamide + [Reduced NADPH---hemoprotein reductase] <=> 2 Triphosphate + 2 Adenosyl cobyrinate a,c diamide + [Oxidized NADPH---hemoprotein reductase] (R12184, EC 2.5.1.17). Catalysed by cob(I)alamin adenosyltransferase: GM661_12930; cob(I)alamin adenosyltransferase: GM661_12860.
(2) Adenosyl cobyrinate a,c diamide <=> Adenosyl cobyrinate hexaamide. Adenosyl cobyrinate a,c diamide + 4 L-Glutamine + 4 ATP + 4 H2O <=> Adenosyl cobyrinate hexaamide + 4 L-Glutamate + 4 Orthophosphate + 4 ADP (R05225, EC 6.3.5.10). Catalysed by adenosylcobyric acid synthase: GM661_12840, GM661_12845.
(3) Adenosyl cobyrinate hexaamide <=> Adenosyl cobinamide. ATP + Adenosyl cobyrinate hexaamide + (R)-1-Aminopropan-2-ol <=> ADP + Orthophosphate + Adenosyl cobinamide (R07302, EC 6.3.1.10). Catalysed by adenosylcobinamide-phosphate synthase: cobD (GM661_12835).
(4) Adenosyl cobinamide <=> Adenosyl cobinamide phosphate. Adenosyl cobinamide + ATP <=> Adenosyl cobinamide phosphate + ADP (R05221, EC 2.7.1.156). Catalysed by adenosylcobinamide kinase / adenosylcobinamide-phosphate guanylyltransferase: cobU (GM661_12805). Alternatively: Adenosyl cobinamide + GTP <=> Adenosyl cobinamide phosphate + GDP (R06558, EC 2.7.1.156). Catalysed by adenosylcobinamide kinase / adenosylcobinamide-phosphate guanylyltransferase: cobU.
  Alternative to steps 3-4: Adenosyl cobyrinate hexaamide <=> Adenosyl cobinamide phosphate. Adenosyl cobyrinate hexaamide + D-1-Aminopropan-2-ol O-phosphate + ATP <=> Adenosyl cobinamide phosphate + ADP + Orthophosphate (R06529, EC 6.3.1.10). Catalysed by adenosylcobinamide-phosphate synthase: cobD.
(5) Adenosyl cobinamide phosphate <=> Adenosine-GDP-cobinamide. Adenosyl cobinamide phosphate + GTP <=> Adenosine-GDP-cobinamide + Diphosphate (R05222, EC 2.7.7.62). Catalysed by adenosylcobinamide kinase / adenosylcobinamide-phosphate guanylyltransferase: cobU.
(6) New starting compound: Dimethylbenzimidazole <=> N1-(5-Phospho-alpha-D-ribosyl)-5,6-dimethylbenzimidazole. Reaction R04148. No gene is listed for this step.
(7) N1-(5-Phospho-alpha-D-ribosyl)-5,6-dimethylbenzimidazole <=> alpha-Ribazole. Reaction R04594. No gene is listed for this step.
(8) Adenosine-GDP-cobinamide + alpha-Ribazole <=> Cobamide coenzyme. Cobamide coenzyme + GMP <=> Adenosine-GDP-cobinamide + alpha-Ribazole (R05223, EC 2.7.8.26). Catalysed by adenosylcobinamide-GDP ribazoletransferase: cobS (GM661_12800).

## C5 isoprenoid biosynthesis, non-mevalonate pathway (module M00096, partly present)
(1) D-Glyceraldehyde 3-phosphate + Pyruvate <=> 1-Deoxy-D-xylulose 5-phosphate. Pyruvate + D-Glyceraldehyde 3-phosphate <=> 1-Deoxy-D-xylulose 5-phosphate + CO2 (R05636, EC 2.2.1.7). Catalysed by 1-deoxy-D-xylulose-5-phosphate synthase: dxs (GM661_11285).
(2) 1-Deoxy-D-xylulose 5-phosphate <=> 2-C-Methyl-D-erythritol 4-phosphate. 2-C-Methyl-D-erythritol 4-phosphate + NADP+ <=> 1-Deoxy-D-xylulose 5-phosphate + NADPH + H+ (R05688, EC 1.1.1.267). Catalysed by 1-deoxy-D-xylulose-5-phosphate reductoisomerase: GM661_10775.
(3) 2-C-Methyl-D-erythritol 4-phosphate <=> 4-(Cytidine 5'-diphospho)-2-C-methyl-D-erythritol. 2-C-Methyl-D-erythritol 4-phosphate + CTP <=> 4-(Cytidine 5'-diphospho)-2-C-methyl-D-erythritol + Diphosphate (R05633, EC 2.7.7.60). Catalysed by 2-C-methyl-D-erythritol 4-phosphate cytidylyltransferase: ispD (GM661_15855).
(4) 4-(Cytidine 5'-diphospho)-2-C-methyl-D-erythritol <=> 2-Phospho-4-(cytidine 5'-diphospho)-2-C-methyl-D-erythritol. 4-(Cytidine 5'-diphospho)-2-C-methyl-D-erythritol + ATP <=> 2-Phospho-4-(cytidine 5'-diphospho)-2-C-methyl-D-erythritol + ADP (R05634, EC 2.7.1.148). Catalysed by 4-diphosphocytidyl-2-C-methyl-D-erythritol kinase: GM661_16580.
(5) 2-Phospho-4-(cytidine 5'-diphospho)-2-C-methyl-D-erythritol <=> 2-C-Methyl-D-erythritol 2,4-cyclodiphosphate. 2-Phospho-4-(cytidine 5'-diphospho)-2-C-methyl-D-erythritol <=> 2-C-Methyl-D-erythritol 2,4-cyclodiphosphate + CMP (R05637, EC 4.6.1.12). Catalysed by 2-C-methyl-D-erythritol 2,4-cyclodiphosphate synthase: GM661_15850.
(6) 2-C-Methyl-D-erythritol 2,4-cyclodiphosphate <=> 1-Hydroxy-2-methyl-2-butenyl 4-diphosphate. 2-C-Methyl-D-erythritol 2,4-cyclodiphosphate + 2 Reduced ferredoxin <=> 1-Hydroxy-2-methyl-2-butenyl 4-diphosphate + H2O + 2 Oxidized ferredoxin (R08689, EC 1.17.7.1). Catalysed by (E)-4-hydroxy-3-methylbut-2-enyl-diphosphate synthase: ispG (GM661_10765). Alternatively: 1-Hydroxy-2-methyl-2-butenyl 4-diphosphate + H2O + Oxidized flavodoxin <=> 2-C-Methyl-D-erythritol 2,4-cyclodiphosphate + Reduced flavodoxin (R10859, EC 1.17.7.3). Catalysed by (E)-4-hydroxy-3-methylbut-2-enyl-diphosphate synthase: ispG.
(7) 1-Hydroxy-2-methyl-2-butenyl 4-diphosphate <=> Isopentenyl diphosphate. Reaction R05884. No gene is listed for this step.
(8) Isopentenyl diphosphate <=> Dimethylallyl diphosphate. Reaction R01123. No gene is listed for this step.

## De novo pyrimidine biosynthesis, glutamine (+ PRPP) => UMP (module M00051, partly present)
(1) L-Glutamine <=> Carbamoyl phosphate. 2 ATP + L-Glutamine + HCO3- + H2O <=> 2 ADP + Orthophosphate + L-Glutamate + Carbamoyl phosphate (R00575, EC 6.3.5.5). Catalysed by carbamoyl-phosphate synthase large subunit: carB (GM661_08035), carB (GM661_12030); carbamoyl-phosphate synthase small subunit: carA (GM661_08030), carA (GM661_12025).
(2) Carbamoyl phosphate <=> N-Carbamoyl-L-aspartate. Carbamoyl phosphate + L-Aspartate <=> Orthophosphate + N-Carbamoyl-L-aspartate (R01397, EC 2.1.3.2). Catalysed by aspartate carbamoyltransferase catalytic subunit: GM661_10470.
(3) N-Carbamoyl-L-aspartate <=> (S)-Dihydroorotate. (S)-Dihydroorotate + H2O <=> N-Carbamoyl-L-aspartate (R01993, EC 3.5.2.3). Catalysed by dihydroorotase: GM661_10465.
(4) (S)-Dihydroorotate <=> Orotate. (S)-Dihydroorotate + NAD+ <=> Orotate + H+ + NADH (R01869, EC 1.3.1.14). Catalysed by dihydroorotate dehydrogenase electron transfer subunit: GM661_10460; dihydroorotate dehydrogenase (NAD+) catalytic subunit: GM661_10455.
(5) Orotate + 5-Phospho-alpha-D-ribose 1-diphosphate <=> Orotidine 5'-phosphate. Orotidine 5'-phosphate + Diphosphate <=> Orotate + 5-Phospho-alpha-D-ribose 1-diphosphate (R01870, EC 2.4.2.10). Catalysed by orotate phosphoribosyltransferase: GM661_10965.
(6) Orotidine 5'-phosphate <=> UMP. Orotidine 5'-phosphate <=> UMP + CO2 (R00965, EC 4.1.1.23). Catalysed by orotidine-5'-phosphate decarboxylase: pyrF (GM661_10970).

## Pimeloyl-ACP biosynthesis, BioC-BioH pathway, malonyl-ACP => pimeloyl-ACP (module M00572, partly present)
(1) Malonyl-[acyl-carrier protein] <=> Malonyl-[acp] methyl ester. Reaction R09543. No gene is listed for this step.
(2) Malonyl-[acp] methyl ester <=> 3-Ketoglutaryl-[acp] methyl ester. Malonyl-[acp] methyl ester + Malonyl-[acyl-carrier protein] <=> 3-Ketoglutaryl-[acp] methyl ester + CO2 + Acyl-carrier protein (R10115, EC 2.3.1.179). Catalysed by 3-oxoacyl-[acyl-carrier-protein] synthase II: fabF.
(3) 3-Ketoglutaryl-[acp] methyl ester <=> 3-Hydroxyglutaryl-[acp] methyl ester. 3-Ketoglutaryl-[acp] methyl ester + NADPH + H+ <=> 3-Hydroxyglutaryl-[acp] methyl ester + NADP+ (R10116, EC 1.1.1.100). Catalysed by 3-oxoacyl-[acyl-carrier protein] reductase: fabG, GM661_16610, GM661_17330.
(4) 3-Hydroxyglutaryl-[acp] methyl ester <=> Enoylglutaryl-[acp] methyl ester. 3-Hydroxyglutaryl-[acp] methyl ester <=> Enoylglutaryl-[acp] methyl ester + H2O (R10117, EC 4.2.1.59). Catalysed by 3-hydroxyacyl-[acyl-carrier-protein] dehydratase: fabZ.
(5) Enoylglutaryl-[acp] methyl ester <=> Glutaryl-[acp] methyl ester. Reaction R10118. No gene is listed for this step.
(6) Glutaryl-[acp] methyl ester <=> 3-Ketopimeloyl-[acp] methyl ester. Glutaryl-[acp] methyl ester + Malonyl-[acyl-carrier protein] <=> 3-Ketopimeloyl-[acp] methyl ester + CO2 + Acyl-carrier protein (R10119, EC 2.3.1.179). Catalysed by 3-oxoacyl-[acyl-carrier-protein] synthase II: fabF.
(7) 3-Ketopimeloyl-[acp] methyl ester <=> 3-Hydroxypimeloyl-[acp] methyl ester. 3-Ketopimeloyl-[acp] methyl ester + NADPH + H+ <=> 3-Hydroxypimeloyl-[acp] methyl ester + NADP+ (R10120, EC 1.1.1.100). Catalysed by 3-oxoacyl-[acyl-carrier protein] reductase: fabG, GM661_16610, GM661_17330.
(8) 3-Hydroxypimeloyl-[acp] methyl ester <=> Enoylpimeloyl-[acp] methyl ester. 3-Hydroxypimeloyl-[acp] methyl ester <=> Enoylpimeloyl-[acp] methyl ester + H2O (R10121, EC 4.2.1.59). Catalysed by 3-hydroxyacyl-[acyl-carrier-protein] dehydratase: fabZ.
(9) Enoylpimeloyl-[acp] methyl ester <=> Pimeloyl-[acyl-carrier protein] methyl ester. Reaction R10122. No gene is listed for this step.
(10) Pimeloyl-[acyl-carrier protein] methyl ester <=> Pimeloyl-[acyl-carrier protein]. Reaction R09725. No gene is listed for this step.

## Arginine biosynthesis, glutamate => acetylcitrulline => arginine (module M00845, partly present)
(1) L-Glutamate <=> N-Acetyl-L-glutamate. Reaction R00259. No gene is listed for this step.
(2) N-Acetyl-L-glutamate <=> N-Acetyl-L-glutamate 5-phosphate. ATP + N-Acetyl-L-glutamate <=> ADP + N-Acetyl-L-glutamate 5-phosphate (R02649, EC 2.7.2.8). Catalysed by acetylglutamate kinase: argB (GM661_10650).
(3) N-Acetyl-L-glutamate 5-phosphate <=> N-Acetyl-L-glutamate 5-semialdehyde. N-Acetyl-L-glutamate 5-semialdehyde + Orthophosphate + NADP+ <=> N-Acetyl-L-glutamate 5-phosphate + NADPH + H+ (R03443, EC 1.2.1.38). Catalysed by N-acetyl-gamma-glutamyl-phosphate reductase: GM661_10655.
(4) N-Acetyl-L-glutamate 5-semialdehyde <=> N-Acetylornithine. N-Acetylornithine + 2-Oxoglutarate <=> N-Acetyl-L-glutamate 5-semialdehyde + L-Glutamate (R02283, EC 2.6.1.11). Catalysed by acetylornithine/N-succinyldiaminopimelate aminotransferase: GM661_10645.
(5) N-Acetylornithine + Carbamoyl phosphate <=> N-Acetyl-L-citrulline. Reaction R07245. No gene is listed for this step.
(6) N-Acetyl-L-citrulline <=> L-Citrulline. Reaction R09107. No gene is listed for this step.
(7) L-Citrulline + L-Aspartate <=> N-(L-Arginino)succinate. Reaction R01954 (GM661_10640), as in step 2 of module M00844.
(8) N-(L-Arginino)succinate <=> L-Arginine + Fumarate. Reaction R01086 (argH), as in step 3 of module M00844.

## Guanine ribonucleotide biosynthesis, IMP => GDP,GTP (module M00050, partly present)
(1) IMP <=> Xanthosine 5'-phosphate. IMP + NAD+ + H2O <=> Xanthosine 5'-phosphate + NADH + H+ (R01130, EC 1.1.1.205). Catalysed by IMP dehydrogenase: guaB (GM661_00955).
(2) Xanthosine 5'-phosphate <=> GMP. ATP + Xanthosine 5'-phosphate + Ammonia <=> AMP + Diphosphate + GMP (R01230, EC 6.3.5.2). Catalysed by GMP synthase (glutamine-hydrolysing): guaA (GM661_15165). Alternatively: ATP + Xanthosine 5'-phosphate + L-Glutamine + H2O <=> AMP + Diphosphate + GMP + L-Glutamate (R01231, EC 6.3.5.2). Catalysed by GMP synthase (glutamine-hydrolysing): guaA.
(3) GMP <=> GDP. ATP + GMP <=> ADP + GDP (R00332, EC 2.7.4.8). Catalysed by guanylate kinase: GM661_09210.
(4) GDP <=> GTP. Reaction R00330. No gene is listed for this step.

## Molybdenum cofactor biosynthesis, GTP => molybdenum cofactor (module M00880, partly present)
(1) GTP <=> (8S)-3',8-Cyclo-7,8-dihydroguanosine 5'-triphosphate. GTP + S-Adenosyl-L-methionine + Reduced acceptor <=> (8S)-3',8-Cyclo-7,8-dihydroguanosine 5'-triphosphate + 5'-Deoxyadenosine + L-Methionine + Acceptor (R09394, EC 4.1.99.22). Catalysed by GTP 3',8-cyclase: moaA (GM661_13455).
(2) (8S)-3',8-Cyclo-7,8-dihydroguanosine 5'-triphosphate <=> Precursor Z. (8S)-3',8-Cyclo-7,8-dihydroguanosine 5'-triphosphate + H2O <=> Precursor Z + Diphosphate (R11372, EC 4.6.1.17). Catalysed by cyclic pyranopterin monophosphate synthase: moaC (GM661_13450).
(3) Precursor Z <=> Molybdopterin. Reaction R09395. No gene is listed for this step.
(4) Molybdopterin <=> Adenylated molybdopterin. ATP + Molybdopterin <=> Diphosphate + Adenylated molybdopterin (R09726, EC 2.7.7.75). Catalysed by molybdopterin adenylyltransferase: GM661_13445.
(5) Adenylated molybdopterin <=> Molybdoenzyme molybdenum cofactor. Adenylated molybdopterin + Molybdate <=> Molybdoenzyme molybdenum cofactor + AMP + H2O (R09735, EC 2.10.1.1). Catalysed by molybdopterin molybdotransferase: GM661_13460, GM661_13465.

## Pyrimidine deoxyribonucleotide biosynthesis, UDP => dTTP (module M00938, partly present)
(1) UDP <=> dUDP. dUDP + Thioredoxin disulfide + H2O <=> Thioredoxin + UDP (R02018, EC 1.17.4.1). Catalysed by ribonucleoside-diphosphate reductase alpha chain: GM661_17040.
(2) dUDP <=> dUTP. Reaction R02331. No gene is listed for this step.
(3) dUTP <=> dUMP. dUTP + H2O <=> dUMP + Diphosphate (R02100, EC 3.6.1.23). Catalysed by dUTP diphosphatase: GM661_10665.
(4) dUMP <=> dTMP. 5,10-Methylenetetrahydrofolate + dUMP + NADPH + H+ <=> Tetrahydrofolate + dTMP + NADP+ (R06613, EC 2.1.1.148). Catalysed by thymidylate synthase (FAD): GM661_15825.
(5) dTMP <=> dTDP. ATP + dTMP <=> ADP + dTDP (R02094, EC 2.7.4.9). Catalysed by dTMP kinase: GM661_00970.
(6) dTDP <=> dTTP. Reaction R02093. No gene is listed for this step.

## Adenine ribonucleotide degradation, AMP => Urate (module M00958, partly present)
(1) AMP <=> IMP. Reaction R00181. No gene is listed for this step.
(2) IMP <=> Inosine. IMP + H2O <=> Inosine + Orthophosphate (R01126, EC 3.1.3.5). Catalysed by 5'/3'-nucleotidase: surE (GM661_10405); 2',3'-cyclic-nucleotide 2'-phosphodiesterase / 3'-nucleotidase / 5'-nucleotidase: GM661_00765.
(3) From the substrate of step 1: AMP <=> Adenosine. AMP + H2O <=> Adenosine + Orthophosphate (R00183, EC 3.1.3.5). Catalysed by 5'/3'-nucleotidase: surE; 2',3'-cyclic-nucleotide 2'-phosphodiesterase / 3'-nucleotidase / 5'-nucleotidase: GM661_00765.
(4) Adenosine <=> Inosine. Adenosine + H2O <=> Inosine + Ammonia (R01560, EC 3.5.4.4). Catalysed by purine-nucleoside/S-methyl-5'-thioadenosine phosphorylase / adenosine deaminase: pgeF (GM661_08725).
(5) Inosine <=> Hypoxanthine. Inosine + Orthophosphate <=> Hypoxanthine + alpha-D-Ribose 1-phosphate (R01863, EC 2.4.2.1). Catalysed by purine-nucleoside phosphorylase: GM661_11165; purine-nucleoside phosphorylase: deoD (GM661_04435); purine-nucleoside/S-methyl-5'-thioadenosine phosphorylase / adenosine deaminase: pgeF.
(6) Hypoxanthine <=> Xanthine. Reaction R01768 or R01769. No gene is listed for this step.
(7) Xanthine <=> Urate. Reaction R02103 or R02107. No gene is listed for this step.

## Phenylalanine biosynthesis, chorismate => phenylpyruvate => phenylalanine (module M00024, partly present)
(1) Chorismate <=> Prephenate (R01715, EC 5.4.99.5). Catalysed by chorismate mutase: aroH (GM661_09635).
(2) Prephenate <=> Phenylpyruvate. Prephenate <=> Phenylpyruvate + H2O + CO2 (R01373, EC 4.2.1.51). Catalysed by prephenate dehydratase: pheA (GM661_16270).
(3) Phenylpyruvate <=> L-Phenylalanine. L-Phenylalanine + 2-Oxoglutarate <=> Phenylpyruvate + L-Glutamate (R00694, EC 2.6.1.1, 2.6.1.9). Catalysed by aspartate aminotransferase: GM661_09185; histidinol-phosphate aminotransferase: GM661_08425, GM661_16265.

## Tyrosine biosynthesis, chorismate => HPP => tyrosine (module M00025, partly present)
(1) Chorismate <=> Prephenate. Reaction R01715 (aroH), as in step 1 of module M00024.
(2) Prephenate <=> 3-(4-Hydroxyphenyl)pyruvate. Prephenate + NAD+ <=> 3-(4-Hydroxyphenyl)pyruvate + CO2 + NADH + H+ (R01728, EC 1.3.1.12). Catalysed by prephenate dehydrogenase: GM661_09645.
(3) 3-(4-Hydroxyphenyl)pyruvate <=> L-Tyrosine. L-Tyrosine + 2-Oxoglutarate <=> 3-(4-Hydroxyphenyl)pyruvate + L-Glutamate (R00734, EC 2.6.1.1, 2.6.1.9). Catalysed by aspartate aminotransferase: GM661_09185; histidinol-phosphate aminotransferase: GM661_08425, GM661_16265.

## C10-C20 isoprenoid biosynthesis, bacteria (module M00364, partly present)
(1) Dimethylallyl diphosphate + Isopentenyl diphosphate <=> Geranyl diphosphate. Dimethylallyl diphosphate + Isopentenyl diphosphate <=> Diphosphate + Geranyl diphosphate (R01658, EC 2.5.1.1). Catalysed by geranylgeranyl diphosphate synthase, type II: GM661_11295.
(2) Geranyl diphosphate + Isopentenyl diphosphate <=> trans,trans-Farnesyl diphosphate. Geranyl diphosphate + Isopentenyl diphosphate <=> Diphosphate + trans,trans-Farnesyl diphosphate (R02003, EC 2.5.1.10). Catalysed by geranylgeranyl diphosphate synthase, type II: GM661_11295.
(3) trans,trans-Farnesyl diphosphate + Isopentenyl diphosphate <=> Geranylgeranyl diphosphate. trans,trans-Farnesyl diphosphate + Isopentenyl diphosphate <=> Diphosphate + Geranylgeranyl diphosphate (R02061, EC 2.5.1.29). Catalysed by geranylgeranyl diphosphate synthase, type II: GM661_11295.

## Methionine degradation (module M00035, partly present)
(1) L-Methionine <=> S-Adenosyl-L-methionine. Orthophosphate + Diphosphate + S-Adenosyl-L-methionine <=> ATP + L-Methionine + H2O (R00177, EC 2.5.1.6). Catalysed by S-adenosylmethionine synthetase: GM661_09230.
(2) S-Adenosyl-L-methionine <=> S-Adenosyl-L-homocysteine. S-Adenosyl-L-methionine + DNA cytosine <=> S-Adenosyl-L-homocysteine + 5-Methylcytosine in DNA (R04858, EC 2.1.1.37). Catalysed by DNA (cytosine-5)-methyltransferase 1: dcm (GM661_00440).
(3) S-Adenosyl-L-homocysteine <=> L-Homocysteine. S-Adenosyl-L-homocysteine + H2O <=> Adenosine + L-Homocysteine (R00192, EC 3.13.2.1). Catalysed by adenosylhomocysteinase: GM661_18335.
(4) L-Serine + L-Homocysteine <=> L-Cystathionine. Reaction R01290. No gene is listed for this step.

## Adenine ribonucleotide biosynthesis, IMP => ADP,ATP (module M00049, partly present)
(1) IMP <=> N6-(1,2-Dicarboxyethyl)-AMP. GTP + IMP + L-Aspartate <=> GDP + Orthophosphate + N6-(1,2-Dicarboxyethyl)-AMP (R01135, EC 6.3.4.4). Catalysed by adenylosuccinate synthase: GM661_18510.
(2) N6-(1,2-Dicarboxyethyl)-AMP <=> AMP. N6-(1,2-Dicarboxyethyl)-AMP <=> Fumarate + AMP (R01083, EC 4.3.2.2). Catalysed by adenylosuccinate lyase: GM661_10940, GM661_18515.
(3) AMP <=> ADP. ATP + AMP <=> 2 ADP (R00127, EC 2.7.4.3). Catalysed by adenylate kinase: GM661_15630.
(4) ADP <=> ATP. Reaction R00331. No gene is listed for this step.

## Pyrimidine ribonucleotide biosynthesis, UMP => UDP/UTP,CDP/CTP (module M00052, partly present)
(1) UMP <=> UDP. ATP + UMP <=> ADP + UDP (R00158, EC 2.7.4.22). Catalysed by uridylate kinase: GM661_10805.
(2) UDP <=> UTP. Reaction R00156. No gene is listed for this step.
(3) UTP <=> CTP. ATP + UTP + Ammonia <=> ADP + Orthophosphate + CTP (R00571, EC 6.3.4.2). Catalysed by CTP synthase: GM661_02045. Alternatively: ATP + UTP + L-Glutamine + H2O <=> ADP + Orthophosphate + CTP + L-Glutamate (R00573, EC 6.3.4.2). Catalysed by CTP synthase: GM661_02045.
(4) CTP <=> CDP. Reaction R00570. No gene is listed for this step.

## CMP-KDO biosynthesis, ribulose-5P => CMP-KDO (module M00063, partly present)
(1) D-Ribulose 5-phosphate <=> D-Arabinose 5-phosphate. D-Arabinose 5-phosphate <=> D-Ribulose 5-phosphate (R01530, EC 5.3.1.13). Catalysed by arabinose-5-phosphate isomerase: GM661_01920.
(2) D-Arabinose 5-phosphate <=> 3-Deoxy-D-manno-octulosonate 8-phosphate. 3-Deoxy-D-manno-octulosonate 8-phosphate + Orthophosphate <=> Phosphoenolpyruvate + D-Arabinose 5-phosphate + H2O (R03254, EC 2.5.1.55). Catalysed by 2-dehydro-3-deoxyphosphooctonate aldolase (KDO 8-P synthase): kdsA (GM661_01915).
(3) 3-Deoxy-D-manno-octulosonate 8-phosphate <=> 3-Deoxy-D-manno-octulosonate. Reaction R03350. No gene is listed for this step.
(4) 3-Deoxy-D-manno-octulosonate <=> CMP-3-deoxy-D-manno-octulosonate. CTP + 3-Deoxy-D-manno-octulosonate <=> Diphosphate + CMP-3-deoxy-D-manno-octulosonate (R03351, EC 2.7.7.38). Catalysed by 3-deoxy-manno-octulosonate cytidylyltransferase (CMP-KDO synthetase): kdsB (GM661_01910), kdsB (GM661_17215).

## Isoleucine biosynthesis, pyruvate => 2-oxobutanoate (module M00535, partly present)
(1) Pyruvate <=> (R)-2-Methylmalate. Reaction R07399. No gene is listed for this step.
(2) (R)-2-Methylmalate <=> 2-Methylmaleate. (R)-2-Methylmalate <=> 2-Methylmaleate + H2O (R03896, EC 4.2.1.35). Catalysed by 3-isopropylmalate/(R)-2-methylmalate dehydratase large subunit: leuC; 3-isopropylmalate/(R)-2-methylmalate dehydratase small subunit: leuD.
(3) 2-Methylmaleate <=> D-erythro-3-Methylmalate. 2-Methylmaleate + H2O <=> D-erythro-3-Methylmalate (R03898, EC 4.2.1.35). Catalysed by 3-isopropylmalate/(R)-2-methylmalate dehydratase large subunit: leuC; 3-isopropylmalate/(R)-2-methylmalate dehydratase small subunit: leuD.
(4) D-erythro-3-Methylmalate <=> 2-Oxobutanoate. 2-Oxobutanoate + CO2 + NADH + H+ <=> D-erythro-3-Methylmalate + NAD+ (R00994, EC 1.1.1.85). Catalysed by 3-isopropylmalate dehydrogenase: GM661_16230.

## Thiamine biosynthesis, archaea, AIR (+ NAD+) => TMP/TPP (module M00896, partly present)
(1) Glycine + NAD+ <=> ADP-5-ethyl-4-methylthiazole-2-carboxylate. Reaction R12026. No gene is listed for this step.
(2) ADP-5-ethyl-4-methylthiazole-2-carboxylate <=> 2-(2-Carboxy-4-methylthiazol-5-yl)ethyl phosphate. Reaction R10711. No gene is listed for this step.
(3) New starting compound: Aminoimidazole ribotide <=> 4-Amino-2-methyl-5-(phosphooxymethyl)pyrimidine. Aminoimidazole ribotide + S-Adenosyl-L-methionine <=> 4-Amino-2-methyl-5-(phosphooxymethyl)pyrimidine + 5'-Deoxyadenosine + L-Methionine + Formate + CO (R03472, EC 4.1.99.17). Catalysed by phosphomethylpyrimidine synthase: thiC (GM661_00175).
(4) 4-Amino-2-methyl-5-(phosphooxymethyl)pyrimidine <=> 4-Amino-5-hydroxymethyl-2-methylpyrimidine diphosphate. Reaction R04509 (thiD), as in step 3 of module M00899.
(5) 4-Amino-5-hydroxymethyl-2-methylpyrimidine diphosphate + 2-(2-Carboxy-4-methylthiazol-5-yl)ethyl phosphate <=> Thiamin monophosphate. 4-Amino-5-hydroxymethyl-2-methylpyrimidine diphosphate + 2-(2-Carboxy-4-methylthiazol-5-yl)ethyl phosphate <=> Thiamin monophosphate + Diphosphate + CO2 (R10712, EC 2.5.1.3). Catalysed by thiamine-phosphate pyrophosphorylase: thiE.
(6) Thiamin monophosphate <=> Thiamin diphosphate. Reaction R00617. No gene is listed for this step.

## Dissimilatory sulfate reduction, sulfate => H2S (module M00596, partly present)
(1) Sulfate <=> Adenylyl sulfate. ATP + Sulfate <=> Diphosphate + Adenylyl sulfate (R00529, EC 2.7.7.4). Catalysed by bifunctional enzyme CysN/CysC: cysC (GM661_17950); sulfate adenylyltransferase subunit 2: cysD (GM661_17955); sulfate adenylyltransferase: sat (GM661_17310).
(2) Adenylyl sulfate <=> Sulfite. AMP + Sulfite + FAD <=> Adenylyl sulfate + FADH2 (R08553, EC 1.8.99.2). Catalysed by adenylylsulfate reductase, subunit A: GM661_14400; adenylylsulfate reductase, subunit B: GM661_14395.
(3) Sulfite <=> Protein-trisulfide. Reaction R00861. No gene is listed for this step.
(4) Protein-trisulfide <=> Hydrogen sulfide. Reaction R13227. No gene is listed for this step.

## Glycogen degradation, glycogen => glucose-6P (module M00855, partly present)
(1) Starch <=> D-Glucose 1-phosphate. Starch + Orthophosphate <=> Amylose + D-Glucose 1-phosphate (R02111, EC 2.4.1.1). Catalysed by glycogen phosphorylase: glgP (GM661_10505), glgP (GM661_16310); pullulanase: pulA (GM661_06495).
(2) D-Glucose 1-phosphate <=> D-Glucose 6-phosphate (R08639, EC 5.4.2.2). Catalysed by phosphoglucomutase: GM661_02420.

## Guanine ribonucleotide degradation, GMP => Urate (module M00959, partly present)
(1) GMP <=> Guanosine. GMP + H2O <=> Guanosine + Orthophosphate (R01227, EC 3.1.3.5). Catalysed by 5'/3'-nucleotidase: surE; 2',3'-cyclic-nucleotide 2'-phosphodiesterase / 3'-nucleotidase / 5'-nucleotidase: GM661_00765.
(2) Guanosine <=> Guanine. Guanosine + Orthophosphate <=> Guanine + alpha-D-Ribose 1-phosphate (R02147, EC 2.4.2.1). Catalysed by purine-nucleoside phosphorylase: GM661_11165; purine-nucleoside phosphorylase: deoD; purine-nucleoside/S-methyl-5'-thioadenosine phosphorylase / adenosine deaminase: pgeF.
(3) Guanine <=> Xanthine. Reaction R01676. No gene is listed for this step.
(4) Xanthine <=> Urate. Reaction R02103 or R02107. No gene is listed for this step.

## UDP-GalNAcA biosynthesis, UDP-GlcNAc => UDP-GalNAcA (module M01036, partly present)
(1) UDP-N-acetyl-alpha-D-glucosamine <=> UDP-N-acetyl-2-amino-2-deoxy-D-glucuronate. UDP-N-acetyl-alpha-D-glucosamine + 2 NAD+ + H2O <=> UDP-N-acetyl-2-amino-2-deoxy-D-glucuronate + 2 NADH + 2 H+ (R00421, EC 1.1.1.136). Catalysed by UDP-N-acetyl-D-glucosamine/UDP-N-acetyl-D-galactosamine dehydrogenase: GM661_06700.
(2) UDP-N-acetyl-2-amino-2-deoxy-D-glucuronate <=> UDP-N-acetyl-D-galactosaminuronic acid. Reaction R08706. No gene is listed for this step.
(3) From the substrate of step 1: UDP-N-acetyl-alpha-D-glucosamine <=> UDP-N-acetyl-D-galactosamine. Reaction R00418. No gene is listed for this step.
(4) UDP-N-acetyl-D-galactosamine <=> UDP-N-acetyl-D-galactosaminuronic acid. UDP-N-acetyl-D-galactosamine + 2 NAD+ + H2O <=> UDP-N-acetyl-D-galactosaminuronic acid + 2 NADH + 2 H+ (R06894, EC 1.1.1.-). Catalysed by UDP-N-acetyl-D-glucosamine/UDP-N-acetyl-D-galactosamine dehydrogenase: GM661_06700.

## CMP-Leg5Ac7Ac biosynthesis, UDP-BacNAc4NAc => CMP-Leg5Ac7Ac (module M01011, partly present)
(1) UDP-N,N'-diacetylbacillosamine <=> 2,4-Diacetamido-2,4,6-trideoxy-D-mannopyranose. UDP-N,N'-diacetylbacillosamine + H2O <=> UDP + 2,4-Diacetamido-2,4,6-trideoxy-D-mannopyranose (R10187, EC 3.2.1.184). Catalysed by GDP/UDP-N,N'-diacetylbacillosamine 2-epimerase (hydrolysing): neuC (GM661_06750), neuC (GM661_18115).
(2) 2,4-Diacetamido-2,4,6-trideoxy-D-mannopyranose <=> N,N'-Diacetyllegionaminate. 2,4-Diacetamido-2,4,6-trideoxy-D-mannopyranose + Phosphoenolpyruvate + H2O <=> N,N'-Diacetyllegionaminate + Orthophosphate (R10304, EC 2.5.1.101). Catalysed by N,N'-diacetyllegionaminate synthase: neuB (GM661_06780), GM661_18095, neuB (GM661_18120).
(3) N,N'-Diacetyllegionaminate <=> CMP-N,N'-diacetyllegionaminate. Reaction R10182. No gene is listed for this step.

## Further reactions
  Hexanoyl-CoA <=> trans-Hex-2-enoyl-CoA. Hexanoyl-CoA + FAD <=> trans-Hex-2-enoyl-CoA + FADH2 (R04751, EC 1.3.8.1). Catalysed by butyryl-CoA dehydrogenase: GM661_04880.
  3-Oxohexanoyl-CoA <=> Butanoyl-CoA + Acetyl-CoA. Acetyl-CoA + Butanoyl-CoA <=> CoA + 3-Oxohexanoyl-CoA (R01177, EC 2.3.1.9). Catalysed by acetyl-CoA C-acetyltransferase: GM661_04905, GM661_14640.
  Butanoyl-CoA <=> Crotonoyl-CoA. Butanoyl-CoA + FAD <=> FADH2 + Crotonoyl-CoA (R01175, EC 1.3.8.1). Catalysed by butyryl-CoA dehydrogenase: GM661_04880.
  Crotonoyl-CoA <=> (S)-3-Hydroxybutanoyl-CoA. (S)-3-Hydroxybutanoyl-CoA <=> Crotonoyl-CoA + H2O (R03026, EC 4.2.1.150). Catalysed by short-chain-enoyl-CoA hydratase: GM661_04900.
  Acetoacetyl-CoA <=> Acetyl-CoA. 2 Acetyl-CoA <=> CoA + Acetoacetyl-CoA (R00238, EC 2.3.1.9). Catalysed by acetyl-CoA C-acetyltransferase: GM661_04905, GM661_14640.
  trans,trans-Farnesyl diphosphate <=> Presqualene diphosphate. 2 trans,trans-Farnesyl diphosphate <=> Diphosphate + Presqualene diphosphate (R00702, EC 2.5.1.21). Catalysed by farnesyl-diphosphate farnesyltransferase: GM661_03155.
  Presqualene diphosphate <=> Squalene. Presqualene diphosphate + NADPH + H+ <=> Diphosphate + Squalene + NADP+ (R02872, EC 2.5.1.21). Catalysed by farnesyl-diphosphate farnesyltransferase: GM661_03155.
  Acetaldehyde <=> Acetyl-CoA. Acetaldehyde + CoA + NAD+ <=> Acetyl-CoA + NADH + H+ (R00228, EC 1.2.1.10). Catalysed by acetaldehyde dehydrogenase / alcohol dehydrogenase: adhE (GM661_09375), adhE (GM661_14420).
  Propanal <=> Propanoyl-CoA. Propanal + NAD+ + CoA <=> Propanoyl-CoA + NADH + H+ (R09097, EC 1.2.1.87). Catalysed by propionaldehyde dehydrogenase: GM661_12920.
  Pyruvate <=> Phosphoenolpyruvate. ATP + Pyruvate + Orthophosphate <=> AMP + Phosphoenolpyruvate + Diphosphate (R00206, EC 2.7.9.1). Catalysed by pyruvate, orthophosphate dikinase: GM661_13955.
  Pyruvate <=> Oxaloacetate. ATP + Pyruvate + HCO3- <=> ADP + Orthophosphate + Oxaloacetate (R00344, EC 6.4.1.1). Catalysed by pyruvate carboxylase subunit B: GM661_13935.
  2-Oxoglutarate + Acetyl-CoA <=> (R)-2-Hydroxybutane-1,2,4-tricarboxylate. Acetyl-CoA + H2O + 2-Oxoglutarate <=> (R)-2-Hydroxybutane-1,2,4-tricarboxylate + CoA (R00271, EC 2.3.3.14). Catalysed by homocitrate synthase NifV: nifV (GM661_03605).
  2-Oxoglutarate <=> L-Glutamate. L-Glutamate + NADP+ + H2O <=> 2-Oxoglutarate + Ammonia + NADPH + H+ (R00248, EC 1.4.1.13, 1.4.1.4). Catalysed by glutamate dehydrogenase (NADP+): GM661_02890; glutamate synthase (NADPH) large chain: gltB (GM661_04445); glutamate synthase (NADPH) small chain: gltD (GM661_04450), gltA (GM661_11315).
  L-Glutamate <=> L-threo-3-Methylaspartate. L-threo-3-Methylaspartate <=> L-Glutamate (R00262, EC 5.4.99.1). Catalysed by methylaspartate mutase sigma subunit: GM661_12750; methylaspartate mutase epsilon subunit: GM661_12740.
  L-threo-3-Methylaspartate <=> Mesaconate. L-threo-3-Methylaspartate <=> Mesaconate + Ammonia (R03696, EC 4.3.1.2). Catalysed by methylaspartate ammonia-lyase: GM661_12735.
  D-Erythrose 4-phosphate + Glycerone phosphate <=> Sedoheptulose 1,7-bisphosphate. Sedoheptulose 1,7-bisphosphate <=> Glycerone phosphate + D-Erythrose 4-phosphate (R01829, EC 4.1.2.13). Catalysed by fructose-bisphosphate aldolase, class II: GM661_02070, GM661_09420, GM661_17325, GM661_18265.
  S-Adenosylmethioninamine <=> 5'-Methylthioadenosine. S-Adenosylmethioninamine + Putrescine <=> 5'-Methylthioadenosine + Spermidine (R01920, EC 2.5.1.16). Catalysed by spermidine synthase: GM661_18550.
  5-Methylthio-D-ribose <=> S-Methyl-5-thio-D-ribose 1-phosphate. ATP + 5-Methylthio-D-ribose <=> ADP + S-Methyl-5-thio-D-ribose 1-phosphate (R04143, EC 2.7.1.100). Catalysed by 5-methylthioribose kinase: GM661_11960.
